NAD Metabolism in an organism or community that the file does not name
Subsystem of NT5001 (franciscozorrilla/melanie_screen_GEMs), a genome-scale metabolic model of an organism or community that the file does not name. It holds 5 reactions and 5 genes.
The model file names no subsystems; reactions are grouped by the subsystem or pathway that their identifiers have in BiGG, VMH, KEGG or MetaCyc, so a group may be only a fragment of its pathway.

reaction | equation | compartment | EC | gene rule | PMID
Nicotinate-mononucleotide adenylyltransferase | ATP + Deamino-NAD+ + L-Glutamine + H2O => AMP + L-Glutamate + H+ + NAD+ + Diphosphate | cytosol | 6.3.5.1 | NZ_AP025240_1_2357 | -
Nicotinamide ribonucleotide phosphohydrolase | H2O + NMN => Phosphate + N Ribosylnicotinamide C11H15N2O5 | cytosol | 3.1.3.5 | NZ_AP025240_1_147 or NZ_AP025240_1_148 | -
Purine nucleoside phosphorylase | Phosphate + N Ribosylnicotinamide C11H15N2O5 <=> H+ + Nicotinamide + Alpha-D-Ribose 1-phosphate | cytosol | 2.4.2.1 | NZ_AP025240_1_1633 or NZ_AP025240_1_3633 | -
Nucleotide phosphatase | H+ + Nicotinate + Alpha-D-Ribose 1-phosphate => Phosphate + Nicotinate D-ribonucleoside | cytosol | 2.4.2.1 | NZ_AP025240_1_1633 | -
Nicotinate D-ribonucleotide synthase (ATP) | ATP + Nicotinate D-ribonucleoside => ADP + H+ + Nicotinate D-ribonucleotide | cytosol | 2.7.1.173 | NZ_AP025240_1_147 or NZ_AP025240_1_148 | -

Genes: NZ_AP025240_1_2357, NZ_AP025240_1_147, NZ_AP025240_1_148, NZ_AP025240_1_1633, NZ_AP025240_1_3633